Cardiolipin Biosynthesis CL(18:2(9Z,12Z)/20:5(5Z,8Z,11Z,14Z,17Z)/18:4(6Z,9Z,12Z,15Z)/16:0) (SMP0658438)

Organism: Rattus norvegicus
Category: Metabolite Pathway / Metabolic

Description:
Cardiolipin (CL) is an important component of the inner mitochondrial membrane where it constitutes about 20% of the total lipid composition. It is essential for the optimal function of numerous enzymes that are involved in mitochondrial energy metabolism (Wikipedia). Cardiolipin biosynthesis occurs mainly in the mitochondria, but there also exists an alternative synthesis route for CDP-diacylglycerol that takes place in the endoplasmic reticulum. This second route may supplement this pathway. All membrane-localized enzymes are coloured dark green in the image. First, dihydroxyacetone phosphate (or glycerone phosphate) from glycolysis is used by the cytosolic enzyme glycerol-3-phosphate dehydrogenase [NAD(+)] to synthesize sn-glycerol 3-phosphate. Second, the mitochondrial outer membrane enzyme glycerol-3-phosphate acyltransferase esterifies an acyl-group to the sn-1 position of sn-glycerol 3-phosphate to form 1-acyl-sn-glycerol 3-phosphate (lysophosphatidic acid or LPA). Third, the enzyme 1-acyl-sn-glycerol-3-phosphate acyltransferase converts LPA into phosphatidic acid (PA or 1,2-diacyl-sn-glycerol 3-phosphate) by esterifying an acyl-group to the sn-2 position of the glycerol backbone. PA is then transferred to the inner mitochondrial membrane to continue cardiolipin synthesis. Fourth, magnesium-dependent phosphatidate cytidylyltransferase catalyzes the conversion of PA into CDP-diacylglycerol. Fifth, CDP-diacylglycerol--glycerol-3-phosphate 3-phosphatidyltransferase synthesizes phosphatidylglycerophosphate (PGP). Sixth, phosphatidylglycerophosphatase and protein-tyrosine phosphatase dephosphorylates PGP to form phosphatidylglycerol (PG). Last, cardiolipin synthase catalyzes the synthesis of cardiolipin by transferring a phosphatidyl group from a second CDP-diacylglycerol to PG. It requires a divalent metal cation cofactor.

References:
PMID 15057822, PMID 22673903, PMID 15489334, PMID 15632090